One subsystem of Gordonibacter_pamelaeae_7_10_1_bT_DSM_19378 (opencobra/cobratoolbox), a genome-scale metabolic model of Gordonibacter pamelaeae: 5 reactions and 2 genes.

1. 1,4-beta-D-Glucan glucohydrolase, EC 3.2.1.21, 3.2.1.74
   H2O + cellobiose -> 2 D-glucose  (cytosol)
   Genes: 657308.3.peg.2337

2. beta-glucosidase (methyl-alpha-D-glucoside)
   H2O + alpha-Methyl-D-glucoside <-> D-glucose + methanol  (cytosol)
   Genes: 657308.3.peg.2337

3. beta-glucosidase
   H2O + beta-Methylglucoside <-> D-glucose + methanol  (cytosol)
   Genes: 657308.3.peg.2337

4. 1,4-beta-D-Glucan glucohydrolase, reversible
   H2O + cellobiose <-> 2 beta D-glucose  (cytosol)
   Genes: 657308.3.peg.2337

5. maltose O-acetyltransferase, EC 2.3.1.79
   Acetyl-CoA + Maltose <-> CoA + Acetyl-maltose  (cytosol)
   Genes: 657308.3.peg.2022

Subsystem: Starch and sucrose metabolism